One subsystem of recon3d_qflux (kemplab/FBA-pipeline), a genome-scale metabolic model of Homo sapiens: 10 reactions and 99 genes.

1. Inorganic Diphosphatase, EC 3.6.1.1
   H2O + Diphosphate → H+ + 2 Orthophosphate  (mitochondrion)
   Genes: PPA2

2. Sn-Glycerol-3-Phosphate: (Acceptor) 2-Oxidoreductase, EC 1.1.5.3
   Ubiquinone-10 [mitochondrion] + Glycerol 3-Phosphate [cytosol] → Dihydroxyacetone Phosphate [cytosol] + Ubiquinol-10 [mitochondrion]
   Genes: GPD2

3. Complex Ii Reaction for Respiratory Chain
   FADH2 + Ubiquinone-10 → FAD + Ubiquinol-10  (mitochondrion)
   Genes: (ETFA) and (ETFB)

4. Glycerophosphate Shuttle for Trasnfer of Reducing Equivalents
   FAD + Glycerol 3-Phosphate → FADH2 + Dihydroxyacetone Phosphate  (mitochondrion)

5. Inorganic Diphosphatase, EC 3.6.1.1
   H2O + Diphosphate → H+ + 2 Orthophosphate  (cytosol)
   Genes: (PPA1) or (LHPP)

6. ATP synthase (four protons for one ATP)
   ADP [mitochondrion] + Orthophosphate [mitochondrion] + 4 H+ [mitochondrial intermembrane space] → H2O [mitochondrion] + 3 H+ [mitochondrion] + ATP [mitochondrion]
   Genes: (ATP5PD) and (ATP5MG) and (ATP5MGL) and (DMAC2L) and (NSF) and (ATP5F1A) and (ATP5F1B) and (ATP5F1C) and (ATP5F1D) and (ATP5F1E) and (ATP5PB) and (ATP5ME) and (ATP5PF) and (ATP5PO) and (ATP5MF) and ((ATP5MC1) or (ATP5MC2) or (ATP5MC3))

7. NADH2 u10mi
   5 H+ [mitochondrion] + NADH [mitochondrion] + Ubiquinone-10 [mitochondrion] → NAD+ [mitochondrion] + Ubiquinol-10 [mitochondrion] + 4 H+ [mitochondrial intermembrane space]
   Genes: (NDUFA11) and (NDUFS7) and (MT-ND1) and (MT-ND2) and (MT-ND3) and (MT-ND4) and (MT-ND4L) and (MT-ND5) and (MT-ND6) and (NDUFA1) and (NDUFA2) and (NDUFA3) and (COXFA4) and (NDUFA5) and (NDUFA6) and (NDUFA7) and (NDUFA8) and (NDUFA9) and (NDUFA10) and (NDUFAB1) and (NDUFB1) and (NDUFB2) and (NDUFB3) and (NDUFB4) and (NDUFB5) and (NDUFB6) and (NDUFB7) and (NDUFB8) and (NDUFB9) and (NDUFB10) and (NDUFC1) and (NDUFC2) and (NDUFS1) and (NDUFS2) and (NDUFS3) and (NDUFV1) and (NDUFS4) and (NDUFS5) and (NDUFS6) and (NDUFS8) and (NDUFV2) and (NDUFV3) and (NDUFA13) and (NDUFA12) and (TUSC3)

8. CYOR u10mi
   2 H+ [mitochondrion] + 2 Ferricytochrome C [mitochondrion] + Ubiquinol-10 [mitochondrion] → Ubiquinone-10 [mitochondrion] + 2 Ferrocytochrome C [mitochondrion] + 4 H+ [mitochondrial intermembrane space]
   Genes: (UQCR11) and (CYC1) and (UQCRQ) and (UQCR10) and (MT-CYB) and (UQCRB) and (UQCRC1) and (UQCRC2) and (UQCRFS1) and (UQCRH)

9. CYOOm3i
   Oxygen [mitochondrion] + 7.92 H+ [mitochondrion] + 4 Ferrocytochrome C [mitochondrion] → 1.96 H2O [mitochondrion] + 4 Ferricytochrome C [mitochondrion] + 0.02 Superoxide [mitochondrion] + 4 H+ [mitochondrial intermembrane space]
   Genes: (COX6B2) and (COX4I1) and (COX5B) and (COX6A1) and (COX6A2) and (COX6B1) and (COX6C) and (COX7A1) and (COX7A2) and (COX7B) and (COX7C) and (COX8A) and (COX7B2) and (COX8C) and (MT-CO1) and (MT-CO2) and (MT-CO3) and (COX4I2) and (COX7A2L) and (COX5A)

10. CYOOm2i
   Oxygen [mitochondrion] + 8 H+ [mitochondrion] + 4 Ferrocytochrome C [mitochondrion] → 2 H2O [mitochondrion] + 4 Ferricytochrome C [mitochondrion] + 4 H+ [mitochondrial intermembrane space]
   Genes: (UQCR11) and (COX4I1) and (COX5B) and (COX6A1) and (COX6A2) and (COX6B1) and (COX6C) and (COX7A2) and (COX7B) and (COX7C) and (COX8A) and (CYC1) and (COX7B2) and (UQCRQ) and (UQCR10) and (COX8C) and (MT-CYB) and (UQCRB) and (UQCRC1) and (UQCRC2) and (UQCRFS1) and (UQCRH) and (COX5A)

Subsystem: Oxidative phosphorylation